# Valine, leucine and isoleucine degradation - Yersinia pseudotuberculosis IP 32953 (serotype I)
KEGG pathway yps00280
Organism: Yersinia pseudotuberculosis IP 32953 (serotype I) (Prokaryotes > Bacteria > Enterobacteria > Yersinia)
The steps and any description are KEGG's general ones. This genome's genes are matched to them by orthology.
Class: Metabolism > Amino acid metabolism

## Reactions
L-Leucine <=> 4-Methyl-2-oxopentanoate. L-Leucine + 2-Oxoglutarate <=> 4-Methyl-2-oxopentanoate + L-Glutamate (R01090, EC 2.6.1.42). Catalysed by branched-chain amino acid aminotransferase: ilvE (YPTB0136).
Enzyme N6-(dihydrolipoyl)lysine => Enzyme N6-(lipoyl)lysine. Enzyme N6-(dihydrolipoyl)lysine + NAD+ <=> Enzyme N6-(lipoyl)lysine + NADH + H+ (R07618, EC 1.8.1.4). Catalysed by dihydrolipoyl dehydrogenase: YPTB0118, lpdA (YPTB0715).
2-Methylbut-2-enoyl-CoA => (2S,3S)-3-Hydroxy-2-methylbutanoyl-CoA. (2S,3S)-3-Hydroxy-2-methylbutanoyl-CoA <=> 2-Methylbut-2-enoyl-CoA + H2O (R04204, EC 4.2.1.17). Catalysed by 3-hydroxyacyl-CoA dehydrogenase / enoyl-CoA hydratase / 3-hydroxybutyryl-CoA epimerase: faoA (YPTB2636); 3-hydroxyacyl-CoA dehydrogenase / enoyl-CoA hydratase / 3-hydroxybutyryl-CoA epimerase / enoyl-CoA isomerase: fadB (YPTB0267).
(2S,3S)-3-Hydroxy-2-methylbutanoyl-CoA <=> 2-Methylacetoacetyl-CoA. (2S,3S)-3-Hydroxy-2-methylbutanoyl-CoA + NAD+ <=> 2-Methylacetoacetyl-CoA + NADH + H+ (R04203, EC 1.1.1.35). Catalysed by 3-hydroxyacyl-CoA dehydrogenase / enoyl-CoA hydratase / 3-hydroxybutyryl-CoA epimerase: faoA; 3-hydroxyacyl-CoA dehydrogenase / enoyl-CoA hydratase / 3-hydroxybutyryl-CoA epimerase / enoyl-CoA isomerase: fadB.
2-Methylacetoacetyl-CoA => Propanoyl-CoA + Acetyl-CoA. Propanoyl-CoA + Acetyl-CoA <=> CoA + 2-Methylacetoacetyl-CoA (R00927, EC 2.3.1.16). Catalysed by acetyl-CoA acyltransferase: fadA (YPTB0266), YPTB2637.
Acetyl-CoA <=> Acetoacetyl-CoA. 2 Acetyl-CoA <=> CoA + Acetoacetyl-CoA (R00238, EC 2.3.1.16). Catalysed by acetyl-CoA acyltransferase: fadA, YPTB2637.
Acetyl-CoA + Acetoacetyl-CoA => (S)-3-Hydroxy-3-methylglutaryl-CoA. (S)-3-Hydroxy-3-methylglutaryl-CoA + CoA <=> Acetyl-CoA + H2O + Acetoacetyl-CoA (R01978, EC 2.3.3.10). Catalysed by hydroxymethylglutaryl-CoA synthase: YPTB1475.
2-Methylprop-2-enoyl-CoA => (S)-3-Hydroxyisobutyryl-CoA. 2-Methylprop-2-enoyl-CoA + H2O <=> (S)-3-Hydroxyisobutyryl-CoA (R04224, EC 4.2.1.17). Catalysed by 3-hydroxyacyl-CoA dehydrogenase / enoyl-CoA hydratase / 3-hydroxybutyryl-CoA epimerase: faoA; 3-hydroxyacyl-CoA dehydrogenase / enoyl-CoA hydratase / 3-hydroxybutyryl-CoA epimerase / enoyl-CoA isomerase: fadB.
3-Methylcrotonyl-CoA <=> 3-Hydroxyisovaleryl-CoA. 3-Hydroxyisovaleryl-CoA <=> 3-Methylcrotonyl-CoA + H2O (R04137, EC 4.2.1.17). Catalysed by 3-hydroxyacyl-CoA dehydrogenase / enoyl-CoA hydratase / 3-hydroxybutyryl-CoA epimerase: faoA; 3-hydroxyacyl-CoA dehydrogenase / enoyl-CoA hydratase / 3-hydroxybutyryl-CoA epimerase / enoyl-CoA isomerase: fadB.
L-Valine <=> 3-Methyl-2-oxobutanoic acid. L-Valine + 2-Oxoglutarate <=> 3-Methyl-2-oxobutanoic acid + L-Glutamate (R01214, EC 2.6.1.42). Catalysed by branched-chain amino acid aminotransferase: ilvE.
2-Methyl-3-oxopropanoate => Propanoyl-CoA. 2-Methyl-3-oxopropanoate + CoA + NAD+ <=> Propanoyl-CoA + CO2 + NADH + H+ (R00922, EC 1.2.1.27). Catalysed by malonate-semialdehyde dehydrogenase (acetylating) / methylmalonate-semialdehyde dehydrogenase: YPTB1071.
L-Isoleucine <=> (S)-3-Methyl-2-oxopentanoic acid. L-Isoleucine + 2-Oxoglutarate <=> (S)-3-Methyl-2-oxopentanoic acid + L-Glutamate (R02199, EC 2.6.1.42). Catalysed by branched-chain amino acid aminotransferase: ilvE.
